blankName (saracardoso/Metabolic_Models): Cholesterol metabolism
Organism: Homo sapiens
57 reactions and 31 genes.

- acetoacetyl-CoA + acetyl-CoA + H2O → CoA + H+ + HMG-CoA in the cytosol. MAR01437 (EC 2.3.3.10), encoded by HMGCS1. PMID 7913309, 11087424, 11108725, 1358203, 7893153.
- (R)-5-diphosphomevalonate + ATP → ADP + CO2 + isopentenyl-pPP + Pi in the cytosol. MAR01451 (EC 4.1.1.33), encoded by MVD. PMID 8626466, 11108725, 12121718, 12520181, 12736493, 12913254, 14972328, 15467276, 17180682, 8626466, 9375384.
- dimethylallyl-PP + isopentenyl-pPP → geranyl-PP + PPi in the cytosol. MAR01457 (EC 2.5.1.1, 2.5.1.10, 2.5.1.29), encoded by GGPS1 or FDPS. PMID 10026212, 9741684, 16684881, 11108725, 12121718, 17180682, 7295734, 8119922, 8188698.
- geranyl-PP + isopentenyl-pPP → farnesyl-PP + PPi in the cytosol. MAR01460 (EC 2.5.1.1, 2.5.1.10, 2.5.1.29), encoded by GGPS1 or FDPS. PMID 10026212, 9741684, 16684881, 11108725, 12121718, 17180682, 7295734, 8119922, 8188698.
- H+ + NADH + O2 + provitamin D3 → 27alpha-hydroxy-7-dehydrocholesterol + H2O + NAD+ in the cytosol. MAR01531 (EC 1.14.13.15), encoded by CYP27A1. PMID 11254748, 12581873. Closed in the default model.
- H+ + NADPH + zymosterol → cholestenol + NADP+ in the cytosol. MAR01570 (EC 1.3.1.72), encoded by DHCR24. PMID 12162789, 9291139, 9638657. Closed in the default model.
- HMG-CoA → acetoacetate + acetyl-CoA in the mitochondria. MAR01577 (EC 4.1.3.4), encoded by HMGCL or HMGCLL1. PMID 8440722, 164460, 8440722. Closed in the default model.
- acetoacetate + ATP + CoA → acetoacetyl-CoA + AMP + PPi in the mitochondria. MAR01576 (EC 6.2.1.16), encoded by AACS. PMID 4073493. Closed in the default model.
- acetoacetyl-CoA + CoA ⇌ 2 acetyl-CoA in the peroxisome. MAR03105 (EC 2.3.1.9), encoded by ACAT2. PMID 10064897, 10806397, 1121274, 11330060, 15733928, 1679347, 16927236, 17236799, 1735445, 1979337, 3194209, 6131897, 6378901, 7911016, 8241273.
- 2 H+ + HMG-CoA + 2 NADPH → (R)-mevalonate + CoA + 2 NADP+ in the peroxisome. MAR04630 (EC 1.1.1.34), encoded by HMGCR. PMID 10698924, 11108725, 12454262, 3745272, 3883347. Closed in the default model.
- (R)-mevalonate + ATP → ADP + H+ + (R)-5-phosphomevalonate in the peroxisome. Mevalonate Kinase (ATP) (EC 2.7.1.36), encoded by MVK. PMID 11111079.
- ATP + (R)-5-phosphomevalonate → ADP + (R)-5-diphosphomevalonate in the peroxisome. Phosphomevalonate Kinase (EC 2.7.4.2), encoded by PMVK. PMID 11111079.
- ATP + (R)-5-diphosphomevalonate → ADP + CO2 + isopentenyl-pPP + Pi in the peroxisome. Diphosphomevalonate Decarboxylase (EC 4.1.1.33), encoded by MVD. PMID 8188698.
- isopentenyl-pPP + dimethylallyl-PP → PPi + geranyl-PP in the peroxisome. Dimethylallyltranstransferase (EC 2.5.1.1), encoded by FDPS. PMID 8188698.
- isopentenyl-pPP + geranyl-PP → PPi + farnesyl-PP in the peroxisome. Geranyltranstransferase (EC 2.5.1.10), encoded by FDPS. PMID 8188698.
- isopentenyl-pPP ⇌ dimethylallyl-PP in the peroxisome. Isopentenyl-Diphosphate D-Isomerase (EC 5.3.3.2), encoded by IDI1 or IDI2. PMID 11111079.
- HMG-CoA → acetyl-CoA + acetoacetate in the peroxisome. Hydroxymethylglutaryl Coenzyme A Lyase (EC 4.1.3.4), encoded by HMGCL. PMID 11111079.
- 2 H+ + lanosterol + 3 NADPH + 3 O2 → 4,4-dimethyl-5alpha-cholesta-8,14,24-trien-3beta-ol + formate + 4 H2O + 3 NADP+ in the cytosol. Cytochrome P450 Lanosterol 14-Alpha-Demethylase (NADP) (EC 1.14.14.1), encoded by CYP4F8. PMID 10405341. Closed in the default model.
- cholesterol + H+ + NADPH + O2 → H2O + NADP+ + 20-hydroxycholesterol in the mitochondria. Cholesterol Monooxygenase, no gene assigned. PMID 1525048. Closed in the default model.
- H+ + NADPH + 2 farnesyl-PP → NADP+ + 2 PPi + squalene in the endoplasmic reticulum. Squalene Synthase (EC 2.5.1.21), encoded by FDFT1. PMID 1318747.
- H+ + NADPH + O2 + squalene → H2O + NADP+ + squalene 2,3-oxide in the endoplasmic reticulum. Squalene Epoxidase, Endoplasmic Reticular (NADP) (EC 1.14.99.7), encoded by SQLE. PMID 1964954.
- squalene 2,3-oxide → lanosterol in the endoplasmic reticulum. Lanosterol Synthase (EC 5.4.99.7), encoded by LSS. PMID 17925399, 17925400, 18830876, 18830877.
- 2 H+ + 3 NADPH + 3 O2 + lanosterol → formate + 4 H2O + 3 NADP+ + 4,4-dimethyl-5alpha-cholesta-8,14,24-trien-3beta-ol in the endoplasmic reticulum. Lanosterol, NADPH:Oxygen Oxidoreductase (14-Methyl Cleaving) (EC 1.14.13.70), encoded by CYP51A1. PMID 11969204, 7946524.
- H+ + NADPH + 4,4-dimethyl-5alpha-cholesta-8,14,24-trien-3beta-ol → NADP+ + 14-demethyllanosterol in the endoplasmic reticulum. C-14 Sterol Reductase (EC 1.3.1.70), encoded by TM7SF2. PMID 16784888.
- 3 H+ + 3 NADPH + 3 O2 + 14-demethyllanosterol → 4 H2O + 3 NADP+ + 4alpha-carboxy-4beta-methyl-5alpha-cholesta-8,24-dien-3beta-ol in the endoplasmic reticulum. C-4 Sterol Methyl Oxidase (4, 4-Dimethylzymosterol) (EC 4.2.1.17), encoded by MSMO1.
- NADP+ + 4alpha-carboxy-4beta-methyl-5alpha-cholesta-8,24-dien-3beta-ol → CO2 + H+ + NADPH + 3-keto-4-methylzymosterol in the endoplasmic reticulum. C-3 Sterol Dehydrogenase (4-Methylzymosterol), encoded by NSDHL. PMID 10710235, 14506130. Closed in the default model.
- NADP+ + O2 + 3-keto-4-methylzymosterol → CO2 + H+ + NADPH + Zymosterol Intermediate 2 in the endoplasmic reticulum. C-4 Methyl Sterol Oxidase, encoded by NSDHL.
- H+ + NADPH + Zymosterol Intermediate 2 → NADP+ + zymosterol in the endoplasmic reticulum. C-3 Sterol Keto Reductase (Zymosterol) (EC 4.2.1.17), encoded by HSD17B4. PMID 12829805.
- zymosterol → 5alpha-cholesta-7,24-dien-3beta-ol in the endoplasmic reticulum. 3-Beta-Hydroxysteroid-Delta (8), Delta (7)-Isomerase (EC 5.3.3.5), encoded by EBP. PMID 10391219.
- H+ + NADPH + O2 + 5alpha-cholesta-7,24-dien-3beta-ol → 2 H2O + NADP+ + 7-dehydrodesmosterol in the endoplasmic reticulum. Lathosterol Oxidase (EC 1.3.3.2), encoded by SC5D. PMID 10344195.
- H+ + NADPH + 7-dehydrodesmosterol → NADP+ + desmosterol in the endoplasmic reticulum. 7-Dehydrocholesterol Reductase (EC 1.3.1.21), encoded by DHCR7. PMID 9465114.
- FADH2 + desmosterol → cholesterol + FAD in the endoplasmic reticulum. 24-Dehydrocholesterol Reductase [Precursor] (EC 2.3.1.42), encoded by DHCR24. PMID 17984220, 19520779, 19520780. Closed in the default model.
- H+ + NADPH + desmosterol → cholesterol + NADP+ in the endoplasmic reticulum. Desmosterol Reductase, encoded by DHCR24. PMID 17015489, 18216769, 6833883, 11229876.
- H+ + NADPH + zymosterol → NADP+ + cholestenol in the endoplasmic reticulum. Delta24-Sterol Reductase (EC 1.3.1.72), encoded by DHCR24. PMID 12162789, 9291139, 9638657. Closed in the default model.
- cholestenol → lathosterol in the endoplasmic reticulum. 3-Beta-Hydroxysteroid-Delta (8), Delta (7)-Isomerase (EC 5.3.3.5), encoded by EBP. PMID 10391219.
- H+ + NADPH + O2 + lathosterol → 2 H2O + NADP+ + provitamin D3 in the endoplasmic reticulum. Lathosterol Oxidase (EC 1.3.3.2), encoded by SC5D or CYP7A1. PMID 10344195.
- H+ + NADPH + provitamin D3 → cholesterol + NADP+ in the endoplasmic reticulum. 7-Dehydrocholesterol Reductase (EC 1.3.1.21), encoded by DHCR7. PMID 15670717.
- NADP+ + lathosterol → H+ + NADPH + 5alpha-cholesta-7,24-dien-3beta-ol in the endoplasmic reticulum. Lanosterol D24-Reductase (EC 1.3.1.72), encoded by DHCR24. PMID 7946524. Closed in the default model.
- lathosterol ⇌ cholestenol in the endoplasmic reticulum. 5Alpha-Cholest-7-En-3Beta-Ol Delta7-Delta8-Isomerase (EC 5.3.3.5), encoded by EBP. PMID 12133002, 4475632, 5810070.
- NAD+ + O2 + 3-keto-4-methylzymosterol → CO2 + H+ + NADH + Zymosterol Intermediate 2 in the endoplasmic reticulum. C-4 Methyl Sterol Oxidase, encoded by MSMO1 or NSDHL. Closed in the default model.
- 3 H+ + NADP+ + 3-keto-4-methylzymosterol ⇌ NADPH + 4alpha-methylzymosterol in the endoplasmic reticulum. Hydroxysteroid (17-Beta) Dehydrogenase 7 (EC 1.1.1.270), encoded by HSD17B7. PMID 10544267, 12732193, 12829805.
- 2 H2O + 4alpha-methylzymosterol → CO2 + 6 H+ + zymosterol in the endoplasmic reticulum. Biosynthesis of Steroids Enzyme Catalyzed, no gene assigned. PMID 11108725.
- NAD+ + 4alpha-carboxy-4beta-methyl-5alpha-cholesta-8,24-dien-3beta-ol → CO2 + H+ + NADH + 3-keto-4-methylzymosterol in the endoplasmic reticulum. C-3 Sterol Dehydrogenase (4-Methylzymosterol), encoded by NSDHL. PMID 12829805.
- NADP+ + 14-demethyllanosterol ⇌ H+ + NADPH + 4,4-dimethyl-5alpha-cholesta-8,14,24-trien-3beta-ol in the endoplasmic reticulum. 4, 4-Dimethyl-5A-Cholesta-8, 24-Dien-3B-Ol:NADP+ D14-Oxidoreductase (EC 1.3.1.70), encoded by TM7SF2. PMID 11969204, 7946524.
- H+ + NADPH + 2 O2 + 14-demethyllanosterol → 2 H2O + NADP+ + 4alpha-carboxy-4beta-methyl-5alpha-cholesta-8,24-dien-3beta-ol in the endoplasmic reticulum. Methylsterol Monooxygenase (EC 1.14.13.72), no gene assigned. PMID 14653780, 6299366, 7430141. Closed in the default model.
- H+ + NADPH + presqualene-PP ⇌ NADP+ + PPi + squalene in the endoplasmic reticulum. Presqualene Diphosphate:Farnesyl-Diphosphate Farnesyltransferase (EC 2.5.1.21), encoded by FDFT1. PMID 10449533, 1527001, 7864626, 8509416.
- 2 farnesyl-PP ⇌ PPi + presqualene-PP in the endoplasmic reticulum. Farnesyl-Diphosphate:Farnesyl-Diphosphate Farnesyltransferase (EC 2.5.1.21), encoded by FDFT1. PMID 11108725, 1527001, 17180682, 7864626, 8509416.
- 3 24,25-dihydrolanosterol + CO2 ⇌ 2 H2O + 3 4,4-Dimethylcholesta-8(9),14-Dien-3Beta-Ol + 4 One Carbon Unit in the cytosol. RE3180C, no gene assigned. PMID 11111101.
- H+ + NADPH + 4,4-Dimethylcholesta-8(9),14-Dien-3Beta-Ol ⇌ 4,4-dimethyl-5alpha-cholesta-8-en-3-beta-ol + NADP+ in the cytosol. Delta14-Sterol Reductase (EC 1.3.1.70), encoded by TM7SF2. PMID 11111101.
- CO2 + 3 lanosterol → 3 4,4-dimethyl-5alpha-cholesta-8,14,24-trien-3beta-ol + 2 H2O + 4 One Carbon Unit in the cytosol. RE3181C, no gene assigned. PMID 11111101.
- H2O + 1-Gamma-Linolenoyl-Cholesterol, Cholesterol-Ester (18:3, Delta 6, 9, 12) → cholesterol + gamma-linolenate + H+ in the lysosome. Hydrolysis of 1-Gamma-Linolenoyl-Cholesterol, Cholesterol-Ester (18:3, Delta 6, 9, 12) (EC 3.1.1.13), encoded by LIPA or CEL. PMID 377822. Closed in the default model.
- H2O + 1-Linoleoyl-Cholesterol, Cholesterol-Ester (18:2, Delta 9, 12) → cholesterol + H+ + linoleate in the lysosome. Hydrolysis of 1-Linoleoyl-Cholesterol, Cholesterol-Ester (18:2, Delta 9, 12) (EC 3.1.1.13), encoded by LIPA or CEL. PMID 377822. Closed in the default model.
- H2O + 1-Vaccenoyl-Cholesterol, Cholesterol-Ester (18:1, Delta 11) → cholesterol + cis-vaccenic acid + H+ in the lysosome. Hydrolysis of 1-Vaccenoyl-Cholesterol, Cholesterol-Ester (18:1, Delta 11) (EC 3.1.1.13), encoded by LIPA or CEL. PMID 377822. Closed in the default model.
- H2O + 1-Timnodnoyl-Cholesterol, Cholesterol-Ester (20:5, Delta 5,8,11,14,17) → cholesterol + EPA + H+ in the lysosome. Hydrolysis of 1-Timnodnoyl-Cholesterol, Cholesterol-Ester (20:5, Delta 5, 8, 11, 14, 17) (EC 3.1.1.13), encoded by LIPA or CEL. PMID 377822. Closed in the default model.
- H2O + Cholesteryl Arachidonate, Cholesterol-Ester (20:4, Delta 5,8,11,14) → arachidonate + cholesterol + H+ in the lysosome. Hydrolysis of Cholesteryl Arachidonate, Cholesterol-Ester (20:4, Delta 5, 8, 11, 14) (EC 3.1.1.13), encoded by LIPA or CEL. PMID 377822. Closed in the default model.
- H2O + Cholesteryl Docosahexanoate, Cholesterol-Ester (22:6, Delta 4,7,10,13,16,19) → cholesterol + DHA + H+ in the lysosome. Hydrolysis of Cholesteryl Docosahexanoate, Cholesterol-Ester (22:6, Delta 4, 7, 10, 13, 16, 19) (EC 3.1.1.13), encoded by LIPA or CEL. PMID 377822. Closed in the default model.
- (R)-mevalonate + H+ → H2O + Mevalonate-Lactone in the cytosol. Formation of Mevalonate-Lactone, no gene assigned. PMID 11522061. Closed in the default model.

Genes: HMGCS1, MVD, GGPS1, FDPS, CYP27A1, DHCR24, AACS, HMGCL, HMGCLL1, ACAT2, HMGCR, TM7SF2, NSDHL, HSD17B4, MSMO1, DHCR7, EBP, IDI1, IDI2, CYP4F8, LSS, SC5D, CYP7A1, MVK, PMVK, SQLE, FDFT1, CYP51A1, HSD17B7, LIPA, CEL